Biosynthesis of secondary metabolites - Bacillus paralicheniformis (part 1 of 3)
KEGG pathway blh01110
Organism: Bacillus paralicheniformis (Prokaryotes > Bacteria > Bacilli > Bacillus)
Projected from a reference pathway through KEGG orthologs, so not all of it need apply to this organism.
Class: Pathway map

## Valine/isoleucine biosynthesis, pyruvate => valine / 2-oxobutanoate => isoleucine (module M00019, complete in this genome)
1. Pyruvate <=> (S)-2-Acetolactate. (S)-2-Acetolactate + CO2 <=> 2 Pyruvate (R00226, EC 2.2.1.6). Catalysed by acetolactate synthase I/II/III large subunit: ilvB (BaLi_c30580), alsS (BaLi_c38610); acetolactate synthase I/III small subunit: ilvH (BaLi_c30570).
2. (S)-2-Acetolactate <=> 3-Hydroxy-3-methyl-2-oxobutanoic acid (R05071, EC 1.1.1.86). Catalysed by ketol-acid reductoisomerase: ilvC (BaLi_c30560).
3. 3-Hydroxy-3-methyl-2-oxobutanoic acid <=> (R)-2,3-Dihydroxy-3-methylbutanoate. (R)-2,3-Dihydroxy-3-methylbutanoate + NADP+ <=> 3-Hydroxy-3-methyl-2-oxobutanoic acid + NADPH + H+ (R04440, EC 1.1.1.86). Catalysed by ketol-acid reductoisomerase: ilvC.
  Alternative to steps 2-3: (S)-2-Acetolactate => (R)-2,3-Dihydroxy-3-methylbutanoate. (R)-2,3-Dihydroxy-3-methylbutanoate + NADP+ <=> (S)-2-Acetolactate + NADPH + H+ (R04439, EC 1.1.1.86). Catalysed by ketol-acid reductoisomerase: ilvC.
4. (R)-2,3-Dihydroxy-3-methylbutanoate <=> 3-Methyl-2-oxobutanoic acid. (R)-2,3-Dihydroxy-3-methylbutanoate <=> 3-Methyl-2-oxobutanoic acid + H2O (R04441, EC 4.2.1.9). Catalysed by dihydroxy-acid dehydratase: ilvD (BaLi_c24120).
5. 3-Methyl-2-oxobutanoic acid <=> L-Valine. L-Valine + 2-Oxoglutarate <=> 3-Methyl-2-oxobutanoic acid + L-Glutamate (R01214, EC 2.6.1.42). Catalysed by branched-chain amino acid aminotransferase: BaLi_c30590, ywaA (BaLi_c40930).
6. New starting compound: 2-Oxobutanoate <=> (S)-2-Aceto-2-hydroxybutanoate. Pyruvate + 2-Oxobutanoate <=> (S)-2-Aceto-2-hydroxybutanoate + CO2 (R08648, EC 2.2.1.6). Catalysed by acetolactate synthase I/II/III large subunit: ilvB, alsS; acetolactate synthase I/III small subunit: ilvH.
7. (S)-2-Aceto-2-hydroxybutanoate <=> (R)-3-Hydroxy-3-methyl-2-oxopentanoate (R05069, EC 1.1.1.86). Catalysed by ketol-acid reductoisomerase: ilvC.
8. (R)-3-Hydroxy-3-methyl-2-oxopentanoate <=> (R)-2,3-Dihydroxy-3-methylpentanoate. (R)-2,3-Dihydroxy-3-methylpentanoate + NADP+ <=> (R)-3-Hydroxy-3-methyl-2-oxopentanoate + NADPH + H+ (R05068, EC 1.1.1.86). Catalysed by ketol-acid reductoisomerase: ilvC.
9. (R)-2,3-Dihydroxy-3-methylpentanoate <=> (S)-3-Methyl-2-oxopentanoic acid. (R)-2,3-Dihydroxy-3-methylpentanoate <=> (S)-3-Methyl-2-oxopentanoic acid + H2O (R05070, EC 4.2.1.9). Catalysed by dihydroxy-acid dehydratase: ilvD.
10. (S)-3-Methyl-2-oxopentanoic acid <=> L-Isoleucine. L-Isoleucine + 2-Oxoglutarate <=> (S)-3-Methyl-2-oxopentanoic acid + L-Glutamate (R02199, EC 2.6.1.42). Catalysed by branched-chain amino acid aminotransferase: BaLi_c30590, ywaA.

## Histidine biosynthesis, PRPP => histidine (module M00026, complete in this genome)
1. 5-Phospho-alpha-D-ribose 1-diphosphate <=> 1-(5-Phospho-D-ribosyl)-ATP. 1-(5-Phospho-D-ribosyl)-ATP + Diphosphate <=> ATP + 5-Phospho-alpha-D-ribose 1-diphosphate (R01071, EC 2.4.2.17). Catalysed by ATP phosphoribosyltransferase: hisG (BaLi_c37410); ATP phosphoribosyltransferase regulatory subunit: hisZ (BaLi_c37420).
2. 1-(5-Phospho-D-ribosyl)-ATP <=> Phosphoribosyl-AMP. 1-(5-Phospho-D-ribosyl)-ATP + H2O <=> Phosphoribosyl-AMP + Diphosphate (R04035, EC 3.6.1.31). Catalysed by phosphoribosyl-AMP cyclohydrolase / phosphoribosyl-ATP pyrophosphohydrolase: hisI (BaLi_c37350).
3. Phosphoribosyl-AMP <=> 5-(5-Phospho-D-ribosylaminoformimino)-1-(5-phosphoribosyl)-imidazole-4-carboxamide. Phosphoribosyl-AMP + H2O <=> 5-(5-Phospho-D-ribosylaminoformimino)-1-(5-phosphoribosyl)-imidazole-4-carboxamide (R04037, EC 3.5.4.19). Catalysed by phosphoribosyl-AMP cyclohydrolase / phosphoribosyl-ATP pyrophosphohydrolase: hisI.
4. 5-(5-Phospho-D-ribosylaminoformimino)-1-(5-phosphoribosyl)-imidazole-4-carboxamide <=> N-(5'-Phospho-D-1'-ribulosylformimino)-5-amino-1-(5''-phospho-D-ribosyl)-4-imidazolecarboxamide (R04640, EC 5.3.1.16). Catalysed by phosphoribosylformimino-5-aminoimidazole carboxamide ribotide isomerase: hisA (BaLi_c37370).
5. N-(5'-Phospho-D-1'-ribulosylformimino)-5-amino-1-(5''-phospho-D-ribosyl)-4-imidazolecarboxamide <=> D-erythro-1-(Imidazol-4-yl)glycerol 3-phosphate. N-(5'-Phospho-D-1'-ribulosylformimino)-5-amino-1-(5''-phospho-D-ribosyl)-4-imidazolecarboxamide + L-Glutamine <=> D-erythro-1-(Imidazol-4-yl)glycerol 3-phosphate + 1-(5'-Phosphoribosyl)-5-amino-4-imidazolecarboxamide + L-Glutamate (R04558, EC 4.3.2.10). Catalysed by imidazole glycerol-phosphate synthase subunit HisF: hisF (BaLi_c37360); imidazole glycerol-phosphate synthase subunit HisH: hisH (BaLi_c37380).
6. D-erythro-1-(Imidazol-4-yl)glycerol 3-phosphate <=> 3-(Imidazol-4-yl)-2-oxopropyl phosphate. D-erythro-1-(Imidazol-4-yl)glycerol 3-phosphate <=> 3-(Imidazol-4-yl)-2-oxopropyl phosphate + H2O (R03457, EC 4.2.1.19). Catalysed by imidazoleglycerol-phosphate dehydratase: hisB (BaLi_c37390).
7. 3-(Imidazol-4-yl)-2-oxopropyl phosphate <=> L-Histidinol phosphate. L-Histidinol phosphate + 2-Oxoglutarate <=> 3-(Imidazol-4-yl)-2-oxopropyl phosphate + L-Glutamate (R03243, EC 2.6.1.9). Catalysed by histidinol-phosphate aminotransferase: hisC (BaLi_c24860).
8. L-Histidinol phosphate <=> L-Histidinol. L-Histidinol phosphate + H2O <=> L-Histidinol + Orthophosphate (R03013, EC 3.1.3.15). Catalysed by histidinol-phosphatase (PHP family): hisJ (BaLi_c31820).
9. L-Histidinol <=> L-Histidinal. L-Histidinol + NAD+ <=> L-Histidinal + NADH + H+ (R03012, EC 1.1.1.23). Catalysed by histidinol dehydrogenase: hisD (BaLi_c37400).
10. L-Histidinal <=> L-Histidine. L-Histidinal + H2O + NAD+ <=> L-Histidine + NADH + H+ (R01163, EC 1.1.1.23). Catalysed by histidinol dehydrogenase: hisD.

## Riboflavin biosynthesis, plants and bacteria, GTP => riboflavin/FMN/FAD (module M00125, complete in this genome)
1. GTP <=> 2,5-Diamino-6-(5-phospho-D-ribosylamino)pyrimidin-4(3H)-one. GTP + 4 H2O <=> Formate + 2,5-Diamino-6-(5-phospho-D-ribosylamino)pyrimidin-4(3H)-one + 2 Orthophosphate (R00425, EC 3.5.4.25). Catalysed by 3,4-dihydroxy 2-butanone 4-phosphate synthase / GTP cyclohydrolase II: ribAB (BaLi_c25570).
2. 2,5-Diamino-6-(5-phospho-D-ribosylamino)pyrimidin-4(3H)-one <=> 5-Amino-6-(5'-phosphoribosylamino)uracil. 2,5-Diamino-6-(5-phospho-D-ribosylamino)pyrimidin-4(3H)-one + H2O <=> 5-Amino-6-(5'-phosphoribosylamino)uracil + Ammonia (R03459, EC 3.5.4.26). Catalysed by diaminohydroxyphosphoribosylaminopyrimidine deaminase / 5-amino-6-(5-phosphoribosylamino)uracil reductase: ribD (BaLi_c25590).
3. 5-Amino-6-(5'-phosphoribosylamino)uracil <=> 5-Amino-6-(5'-phospho-D-ribitylamino)uracil. 5-Amino-6-(5'-phospho-D-ribitylamino)uracil + NADP+ <=> 5-Amino-6-(5'-phosphoribosylamino)uracil + NADPH + H+ (R03458, EC 1.1.1.193). Catalysed by diaminohydroxyphosphoribosylaminopyrimidine deaminase / 5-amino-6-(5-phosphoribosylamino)uracil reductase: ribD.
4. 5-Amino-6-(5'-phospho-D-ribitylamino)uracil <=> 5-Amino-6-(1-D-ribitylamino)uracil. 5-Amino-6-(5'-phospho-D-ribitylamino)uracil + H2O <=> 5-Amino-6-(1-D-ribitylamino)uracil + Orthophosphate (R07280, EC 3.1.3.104). Catalysed by 5-amino-6-(5-phospho-D-ribitylamino)uracil phosphatase: BaLi_c05170, yitU (BaLi_c13350), ywtE (BaLi_c38460).
5. New starting compound: D-Ribulose 5-phosphate <=> L-3,4-Dihydroxybutan-2-one 4-phosphate. D-Ribulose 5-phosphate <=> L-3,4-Dihydroxybutan-2-one 4-phosphate + Formate (R07281, EC 4.1.99.12). Catalysed by 3,4-dihydroxy 2-butanone 4-phosphate synthase / GTP cyclohydrolase II: ribAB.
6. 5-Amino-6-(1-D-ribitylamino)uracil + L-3,4-Dihydroxybutan-2-one 4-phosphate <=> 6,7-Dimethyl-8-(D-ribityl)lumazine. 5-Amino-6-(1-D-ribitylamino)uracil + L-3,4-Dihydroxybutan-2-one 4-phosphate <=> 6,7-Dimethyl-8-(D-ribityl)lumazine + 2 H2O + Orthophosphate (R04457, EC 2.5.1.78). Catalysed by 6,7-dimethyl-8-ribityllumazine synthase: ribH (BaLi_c25560).
7. 6,7-Dimethyl-8-(D-ribityl)lumazine <=> Riboflavin. 2 6,7-Dimethyl-8-(D-ribityl)lumazine <=> Riboflavin + 5-Amino-6-(1-D-ribitylamino)uracil (R00066, EC 2.5.1.9). Catalysed by riboflavin synthase: ribE (BaLi_c25580).
8. Riboflavin <=> FMN. ATP + Riboflavin <=> ADP + FMN (R00549, EC 2.7.1.26). Catalysed by riboflavin kinase / FMN adenylyltransferase: ribC (BaLi_c19260).
9. FMN <=> FAD. ATP + FMN <=> Diphosphate + FAD (R00161, EC 2.7.7.2). Catalysed by riboflavin kinase / FMN adenylyltransferase: ribC.

## Menaquinone biosynthesis, chorismate (+ polyprenyl-PP) => menaquinol (module M00116, complete in this genome)
1. Chorismate <=> Isochorismate (R01717, EC 5.4.4.2). Catalysed by isochorismate synthase: dhbC (BaLi_c39180); menaquinone-specific isochorismate synthase: menF (BaLi_c32970).
2. Isochorismate <=> 2-Succinyl-5-enolpyruvyl-6-hydroxy-3-cyclohexene-1-carboxylate. Isochorismate + 2-Oxoglutarate <=> 2-Succinyl-5-enolpyruvyl-6-hydroxy-3-cyclohexene-1-carboxylate + CO2 (R08165, EC 2.2.1.9). Catalysed by 2-succinyl-5-enolpyruvyl-6-hydroxy-3-cyclohexene-1-carboxylate synthase: menD (BaLi_c32960).
3. 2-Succinyl-5-enolpyruvyl-6-hydroxy-3-cyclohexene-1-carboxylate <=> (1R,6R)-6-Hydroxy-2-succinylcyclohexa-2,4-diene-1-carboxylate. 2-Succinyl-5-enolpyruvyl-6-hydroxy-3-cyclohexene-1-carboxylate <=> (1R,6R)-6-Hydroxy-2-succinylcyclohexa-2,4-diene-1-carboxylate + Pyruvate (R08166, EC 4.2.99.20). Catalysed by 2-succinyl-6-hydroxy-2,4-cyclohexadiene-1-carboxylate synthase: menH2 (BaLi_c32950).
4. (1R,6R)-6-Hydroxy-2-succinylcyclohexa-2,4-diene-1-carboxylate <=> 2-Succinylbenzoate. 2-Succinylbenzoate + H2O <=> (1R,6R)-6-Hydroxy-2-succinylcyclohexa-2,4-diene-1-carboxylate (R04031, EC 4.2.1.113). Catalysed by o-succinylbenzoate synthase: menC (BaLi_c32920).
5. 2-Succinylbenzoate <=> 2-Succinylbenzoyl-CoA. ATP + 2-Succinylbenzoate + CoA <=> AMP + Diphosphate + 2-Succinylbenzoyl-CoA (R04030, EC 6.2.1.26). Catalysed by o-succinylbenzoate---CoA ligase: menE (BaLi_c32930).
6. 2-Succinylbenzoyl-CoA <=> 1,4-Dihydroxy-2-naphthoyl-CoA. 2-Succinylbenzoyl-CoA <=> 1,4-Dihydroxy-2-naphthoyl-CoA + H2O (R07263, EC 4.1.3.36). Catalysed by naphthoate synthase: menB (BaLi_c32940).
7. 1,4-Dihydroxy-2-naphthoyl-CoA <=> 1,4-Dihydroxy-2-naphthoate. 1,4-Dihydroxy-2-naphthoyl-CoA + H2O <=> 1,4-Dihydroxy-2-naphthoate + CoA (R07262, EC 3.1.2.28). Catalysed by 1,4-dihydroxy-2-naphthoyl-CoA hydrolase: yuxO (BaLi_c34240).
8. 1,4-Dihydroxy-2-naphthoate + all-trans-Polyprenyl diphosphate <=> Demethylmenaquinol. all-trans-Polyprenyl diphosphate + 1,4-Dihydroxy-2-naphthoate <=> Demethylmenaquinol + Diphosphate + CO2 (R10757, EC 2.5.1.74). Catalysed by 1,4-dihydroxy-2-naphthoate polyprenyltransferase: menA (BaLi_c32980).
9. Demethylmenaquinol <=> Menaquinol. Demethylmenaquinol + S-Adenosyl-L-methionine <=> Menaquinol + S-Adenosyl-L-homocysteine (R09736, EC 2.1.1.163). Catalysed by demethylmenaquinone methyltransferase / 2-methoxy-6-polyprenyl-1,4-benzoquinol methylase: menH1 (BaLi_c24990).

## C5 isoprenoid biosynthesis, non-mevalonate pathway (module M00096, complete in this genome)
1. D-Glyceraldehyde 3-phosphate + Pyruvate <=> 1-Deoxy-D-xylulose 5-phosphate. Pyruvate + D-Glyceraldehyde 3-phosphate <=> 1-Deoxy-D-xylulose 5-phosphate + CO2 (R05636, EC 2.2.1.7). Catalysed by 1-deoxy-D-xylulose-5-phosphate synthase: dxs (BaLi_c26840).
2. 1-Deoxy-D-xylulose 5-phosphate <=> 2-C-Methyl-D-erythritol 4-phosphate. 2-C-Methyl-D-erythritol 4-phosphate + NADP+ <=> 1-Deoxy-D-xylulose 5-phosphate + NADPH + H+ (R05688, EC 1.1.1.267). Catalysed by 1-deoxy-D-xylulose-5-phosphate reductoisomerase: dxr (BaLi_c19100).
3. 2-C-Methyl-D-erythritol 4-phosphate <=> 4-(Cytidine 5'-diphospho)-2-C-methyl-D-erythritol. 2-C-Methyl-D-erythritol 4-phosphate + CTP <=> 4-(Cytidine 5'-diphospho)-2-C-methyl-D-erythritol + Diphosphate (R05633, EC 2.7.7.60). Catalysed by 2-C-methyl-D-erythritol 4-phosphate cytidylyltransferase: ispD (BaLi_c01090).
4. 4-(Cytidine 5'-diphospho)-2-C-methyl-D-erythritol <=> 2-Phospho-4-(cytidine 5'-diphospho)-2-C-methyl-D-erythritol. 4-(Cytidine 5'-diphospho)-2-C-methyl-D-erythritol + ATP <=> 2-Phospho-4-(cytidine 5'-diphospho)-2-C-methyl-D-erythritol + ADP (R05634, EC 2.7.1.148). Catalysed by 4-diphosphocytidyl-2-C-methyl-D-erythritol kinase: ispE (BaLi_c00610).
5. 2-Phospho-4-(cytidine 5'-diphospho)-2-C-methyl-D-erythritol <=> 2-C-Methyl-D-erythritol 2,4-cyclodiphosphate. 2-Phospho-4-(cytidine 5'-diphospho)-2-C-methyl-D-erythritol <=> 2-C-Methyl-D-erythritol 2,4-cyclodiphosphate + CMP (R05637, EC 4.6.1.12). Catalysed by 2-C-methyl-D-erythritol 2,4-cyclodiphosphate synthase: ispF (BaLi_c01100).
6. 2-C-Methyl-D-erythritol 2,4-cyclodiphosphate <=> 1-Hydroxy-2-methyl-2-butenyl 4-diphosphate. 2-C-Methyl-D-erythritol 2,4-cyclodiphosphate + 2 Reduced ferredoxin <=> 1-Hydroxy-2-methyl-2-butenyl 4-diphosphate + H2O + 2 Oxidized ferredoxin (R08689, EC 1.17.7.1). Catalysed by (E)-4-hydroxy-3-methylbut-2-enyl-diphosphate synthase: ispG (BaLi_c27710). Alternatively: 1-Hydroxy-2-methyl-2-butenyl 4-diphosphate + H2O + Oxidized flavodoxin <=> 2-C-Methyl-D-erythritol 2,4-cyclodiphosphate + Reduced flavodoxin (R10859, EC 1.17.7.3). Catalysed by (E)-4-hydroxy-3-methylbut-2-enyl-diphosphate synthase: ispG.
7. 1-Hydroxy-2-methyl-2-butenyl 4-diphosphate <=> Isopentenyl diphosphate. 1-Hydroxy-2-methyl-2-butenyl 4-diphosphate + 2 Reduced ferredoxin + 2 H+ <=> Isopentenyl diphosphate + 2 Oxidized ferredoxin + H2O (R05884, EC 1.17.7.4). Catalysed by 4-hydroxy-3-methylbut-2-en-1-yl diphosphate reductase: ispH (BaLi_c27820).
8. Isopentenyl diphosphate <=> Dimethylallyl diphosphate (R01123, EC 5.3.3.2). Catalysed by isopentenyl-diphosphate Delta-isomerase: fni (BaLi_c25130).

## Siroheme biosynthesis, glutamyl-tRNA => siroheme (module M00846, complete in this genome)
1. L-Glutamyl-tRNA(Glu) <=> (S)-4-Amino-5-oxopentanoate. L-Glutamyl-tRNA(Glu) + NADPH + H+ <=> (S)-4-Amino-5-oxopentanoate + tRNA(Glu) + NADP+ (R04109, EC 1.2.1.70). Catalysed by glutamyl-tRNA reductase: hemA (BaLi_c30440).
2. (S)-4-Amino-5-oxopentanoate <=> 5-Aminolevulinate. 5-Aminolevulinate <=> (S)-4-Amino-5-oxopentanoate (R02272, EC 5.4.3.8). Catalysed by glutamate-1-semialdehyde 2,1-aminomutase: gsaB (BaLi_c10030), hemL (BaLi_c30390).
3. 5-Aminolevulinate <=> Porphobilinogen. 2 5-Aminolevulinate <=> Porphobilinogen + 2 H2O (R00036, EC 4.2.1.24). Catalysed by porphobilinogen synthase: hemB (BaLi_c30400).
4. Porphobilinogen <=> Hydroxymethylbilane. 4 Porphobilinogen + H2O <=> Hydroxymethylbilane + 4 Ammonia (R00084, EC 2.5.1.61). Catalysed by hydroxymethylbilane synthase: hemC (BaLi_c30420).
5. Hydroxymethylbilane <=> Uroporphyrinogen III. Hydroxymethylbilane <=> Uroporphyrinogen III + H2O (R03165, EC 4.2.1.75). Catalysed by uroporphyrinogen-III synthase: yjjA (BaLi_c29410), hemD (BaLi_c30410); uroporphyrinogen III methyltransferase / synthase: nasF (BaLi_c05070).
6. Uroporphyrinogen III <=> Precorrin 2. 2 S-Adenosyl-L-methionine + Uroporphyrinogen III <=> 2 S-Adenosyl-L-homocysteine + Precorrin 2 (R03194, EC 2.1.1.107). Catalysed by uroporphyrin-III C-methyltransferase: sumT (BaLi_c18150); uroporphyrinogen III methyltransferase / synthase: nasF.
7. Precorrin 2 <=> Sirohydrochlorin. Precorrin 2 + NAD+ <=> Sirohydrochlorin + NADH + H+ (R03947, EC 1.3.1.76). Catalysed by precorrin-2 dehydrogenase: sirC (BaLi_c18170).
8. Sirohydrochlorin <=> Siroheme. Siroheme + 2 H+ <=> Fe2+ + Sirohydrochlorin (R02864, EC 4.99.1.4). Catalysed by sirohydrochlorin ferrochelatase: sirB (BaLi_c18160).

## Shikimate pathway, phosphoenolpyruvate + erythrose-4P => chorismate (module M00022, complete in this genome)
1. Phosphoenolpyruvate + D-Erythrose 4-phosphate <=> 2-Dehydro-3-deoxy-D-arabino-heptonate 7-phosphate. Phosphoenolpyruvate + D-Erythrose 4-phosphate + H2O <=> 2-Dehydro-3-deoxy-D-arabino-heptonate 7-phosphate + Orthophosphate (R01826, EC 2.5.1.54). Catalysed by 3-deoxy-7-phosphoheptulonate synthase / chorismate mutase: aroA (BaLi_c31960).
2. 2-Dehydro-3-deoxy-D-arabino-heptonate 7-phosphate <=> 3-Dehydroquinate. 2-Dehydro-3-deoxy-D-arabino-heptonate 7-phosphate <=> 3-Dehydroquinate + Orthophosphate (R03083, EC 4.2.3.4). Catalysed by 3-dehydroquinate synthase: aroB (BaLi_c24940).
3. 3-Dehydroquinate <=> 3-Dehydroshikimate. 3-Dehydroquinate <=> 3-Dehydroshikimate + H2O (R03084, EC 4.2.1.10). Catalysed by 3-dehydroquinate dehydratase I: aroC (BaLi_c10380); 3-dehydroquinate dehydratase II: yqhS (BaLi_c27040).
4. 3-Dehydroshikimate <=> Shikimate. Shikimate + NADP+ <=> 3-Dehydroshikimate + NADPH + H+ (R02413, EC 1.1.1.25). Catalysed by shikimate dehydrogenase: aroD (BaLi_c28440).
5. Shikimate <=> Shikimate 3-phosphate. ATP + Shikimate <=> ADP + Shikimate 3-phosphate (R02412, EC 2.7.1.71). Catalysed by shikimate kinase: aroK (BaLi_c03870).
6. Shikimate 3-phosphate <=> 5-O-(1-Carboxyvinyl)-3-phosphoshikimate. Phosphoenolpyruvate + Shikimate 3-phosphate <=> Orthophosphate + 5-O-(1-Carboxyvinyl)-3-phosphoshikimate (R03460, EC 2.5.1.19). Catalysed by 3-phosphoshikimate 1-carboxyvinyltransferase: aroE (BaLi_c24840).
7. 5-O-(1-Carboxyvinyl)-3-phosphoshikimate <=> Chorismate. 5-O-(1-Carboxyvinyl)-3-phosphoshikimate <=> Chorismate + Orthophosphate (R01714, EC 4.2.3.5). Catalysed by chorismate synthase: aroF (BaLi_c24950).

## Glyoxylate cycle (module M00012, complete in this genome)
1. Acetyl-CoA + Oxaloacetate <=> Citrate. Citrate + CoA <=> Acetyl-CoA + H2O + Oxaloacetate (R00351, EC 2.3.3.1, 2.3.3.5). Catalysed by citrate synthase: citA (BaLi_c11150), mmgD (BaLi_c41030); 2-methylcitrate synthase: citZ (BaLi_c31430).
2. Citrate <=> cis-Aconitate. Citrate <=> cis-Aconitate + H2O (R01325, EC 4.2.1.3). Catalysed by aconitate hydratase A / 2-methylisocitrate dehydratase: citB (BaLi_c21130).
3. cis-Aconitate <=> Isocitrate. Isocitrate <=> cis-Aconitate + H2O (R01900, EC 4.2.1.3). Catalysed by aconitate hydratase A / 2-methylisocitrate dehydratase: citB.
4. Isocitrate <=> Glyoxylate. Isocitrate <=> Succinate + Glyoxylate (R00479, EC 4.1.3.1). Catalysed by isocitrate/methylisocitrate lyase: aceA (BaLi_c41990).
5. Acetyl-CoA + Glyoxylate <=> (S)-Malate. (S)-Malate + CoA <=> Acetyl-CoA + H2O + Glyoxylate (R00472, EC 2.3.3.9). Catalysed by malate synthase: aceB (BaLi_c42000).
6. (S)-Malate <=> Oxaloacetate. (S)-Malate + NAD+ <=> Oxaloacetate + NADH + H+ (R00342, EC 1.1.1.37). Catalysed by malate dehydrogenase: mdh (BaLi_c31410).

## Threonine biosynthesis, aspartate => homoserine => threonine (module M00018, complete in this genome)
1. L-Aspartate <=> 4-Phospho-L-aspartate. ATP + L-Aspartate <=> ADP + 4-Phospho-L-aspartate (R00480, EC 2.7.2.4). Catalysed by aspartate kinase: yclM (BaLi_c04830), dapG (BaLi_c19350), lysC (BaLi_c30780).
2. 4-Phospho-L-aspartate <=> L-Aspartate 4-semialdehyde. L-Aspartate 4-semialdehyde + Orthophosphate + NADP+ <=> 4-Phospho-L-aspartate + NADPH + H+ (R02291, EC 1.2.1.11). Catalysed by aspartate-semialdehyde dehydrogenase: asd (BaLi_c19340).
3. L-Aspartate 4-semialdehyde <=> L-Homoserine. L-Homoserine + NAD+ <=> L-Aspartate 4-semialdehyde + NADH + H+ (R01773, EC 1.1.1.3). Catalysed by homoserine dehydrogenase: hom (BaLi_c34820). Alternatively: L-Homoserine + NADP+ <=> L-Aspartate 4-semialdehyde + NADPH + H+ (R01775, EC 1.1.1.3). Catalysed by homoserine dehydrogenase: hom.
4. L-Homoserine <=> O-Phospho-L-homoserine. ATP + L-Homoserine <=> ADP + O-Phospho-L-homoserine (R01771, EC 2.7.1.39). Catalysed by homoserine kinase: thrB (BaLi_c34800).
5. O-Phospho-L-homoserine <=> L-Threonine. O-Phospho-L-homoserine + H2O <=> L-Threonine + Orthophosphate (R01466, EC 4.2.3.1). Catalysed by threonine synthase: thrC (BaLi_c34810).

## Pantothenate biosynthesis, valine/L-aspartate => pantothenate (module M00119, complete in this genome)
1. L-Valine <=> 3-Methyl-2-oxobutanoic acid. Reaction R01214 (BaLi_c30590, ywaA), as in step 5 of module M00019.
2. 3-Methyl-2-oxobutanoic acid <=> 2-Dehydropantoate. 5,10-Methylenetetrahydrofolate + 3-Methyl-2-oxobutanoic acid + H2O <=> Tetrahydrofolate + 2-Dehydropantoate (R01226, EC 2.1.2.11). Catalysed by 3-methyl-2-oxobutanoate hydroxymethyltransferase: panB (BaLi_c24660).
3. 2-Dehydropantoate <=> (R)-Pantoate. (R)-Pantoate + NADP+ <=> 2-Dehydropantoate + NADPH + H+ (R02472, EC 1.1.1.169). Catalysed by 2-dehydropantoate 2-reductase: ylbQ (BaLi_c17620).
4. New starting compound: L-Aspartate <=> beta-Alanine. L-Aspartate <=> beta-Alanine + CO2 (R00489, EC 4.1.1.11). Catalysed by aspartate 1-decarboxylase: panD (BaLi_c24640).
5. (R)-Pantoate + beta-Alanine <=> Pantothenate. ATP + (R)-Pantoate + beta-Alanine <=> AMP + Diphosphate + Pantothenate (R02473, EC 6.3.2.1). Catalysed by pantoate--beta-alanine ligase: panC (BaLi_c24650).

## Leucine biosynthesis, 2-oxoisovalerate => 2-oxoisocaproate (module M00432, complete in this genome)
1. 3-Methyl-2-oxobutanoic acid + Acetyl-CoA <=> alpha-Isopropylmalate. alpha-Isopropylmalate + CoA <=> Acetyl-CoA + 3-Methyl-2-oxobutanoic acid + H2O (R01213, EC 2.3.3.13). Catalysed by 2-isopropylmalate synthase: leuA (BaLi_c30550).
2. alpha-Isopropylmalate <=> (2R,3S)-3-Isopropylmalate. alpha-Isopropylmalate <=> 2-Isopropylmaleate + H2O (R03968, EC 4.2.1.33). Catalysed by 3-isopropylmalate/(R)-2-methylmalate dehydratase large subunit: leuC (BaLi_c30530); 3-isopropylmalate/(R)-2-methylmalate dehydratase small subunit: leuD (BaLi_c30520). Then: (2R,3S)-3-Isopropylmalate <=> 2-Isopropylmaleate + H2O (R04001, EC 4.2.1.33). Catalysed by 3-isopropylmalate/(R)-2-methylmalate dehydratase large subunit: leuC; 3-isopropylmalate/(R)-2-methylmalate dehydratase small subunit: leuD.
3. (2R,3S)-3-Isopropylmalate => 4-Methyl-2-oxopentanoate. (2R,3S)-3-Isopropylmalate + NAD+ <=> (2S)-2-Isopropyl-3-oxosuccinate + NADH + H+ (R04426, EC 1.1.1.85). Catalysed by 3-isopropylmalate dehydrogenase: leuB (BaLi_c30540). Then: 4-Methyl-2-oxopentanoate + CO2 <=> (2S)-2-Isopropyl-3-oxosuccinate (R01652). Non-enzymatic.

## C10-C20 isoprenoid biosynthesis, bacteria (module M00364, complete in this genome)
1. Dimethylallyl diphosphate + Isopentenyl diphosphate <=> Geranyl diphosphate. Dimethylallyl diphosphate + Isopentenyl diphosphate <=> Diphosphate + Geranyl diphosphate (R01658, EC 2.5.1.1). Catalysed by geranylgeranyl diphosphate synthase, type II: ispA2 (BaLi_c26850).
2. Geranyl diphosphate + Isopentenyl diphosphate <=> trans,trans-Farnesyl diphosphate. Geranyl diphosphate + Isopentenyl diphosphate <=> Diphosphate + trans,trans-Farnesyl diphosphate (R02003, EC 2.5.1.10). Catalysed by geranylgeranyl diphosphate synthase, type II: ispA2.
3. trans,trans-Farnesyl diphosphate + Isopentenyl diphosphate <=> Geranylgeranyl diphosphate. trans,trans-Farnesyl diphosphate + Isopentenyl diphosphate <=> Diphosphate + Geranylgeranyl diphosphate (R02061, EC 2.5.1.29). Catalysed by geranylgeranyl diphosphate synthase, type II: ispA2.

## Kanosamine biosynthesis, glucose-6P => kanosamine (module M00877, complete in this genome)
1. D-Glucose 6-phosphate <=> 3-Dehydro-D-glucose 6-phosphate. D-Glucose 6-phosphate + NAD+ <=> 3-Dehydro-D-glucose 6-phosphate + NADH + H+ (R10519, EC 1.1.1.361). Catalysed by glucose-6-phosphate 3-dehydrogenase: ntdC (BaLi_c39590).
2. 3-Dehydro-D-glucose 6-phosphate <=> Kanosamine 6-phosphate. Kanosamine 6-phosphate + 2-Oxoglutarate <=> 3-Dehydro-D-glucose 6-phosphate + L-Glutamate (R10698, EC 2.6.1.104). Catalysed by 3-dehydro-glucose-6-phosphate---glutamate transaminase: ntdA (BaLi_c39610).
3. Kanosamine 6-phosphate <=> Kanosamine. Kanosamine 6-phosphate + H2O <=> Kanosamine + Orthophosphate (R10547, EC 3.1.3.92). Catalysed by kanosamine-6-phosphate phosphatase: ntdB (BaLi_c39600).

## Cysteine biosynthesis, serine => cysteine (module M00021, complete in this genome)
1. L-Serine <=> O-Acetyl-L-serine. L-Serine + Acetyl-CoA <=> O-Acetyl-L-serine + CoA (R00586, EC 2.3.1.30). Catalysed by serine O-acetyltransferase: cysE (BaLi_c01120), cysEA (BaLi_c26760).
2. O-Acetyl-L-serine + Hydrogen sulfide <=> L-Cysteine. O-Acetyl-L-serine + Hydrogen sulfide <=> L-Cysteine + Acetate (R00897, EC 2.5.1.47). Catalysed by cysteine synthase: cysK (BaLi_c00900), ytkP (BaLi_c32180).

## Heme biosynthesis, plants and bacteria, glutamate => heme (module M00121, partly present)
1. L-Glutamate <=> L-Glutamyl-tRNA(Glu). Reaction R05578. No gene is listed for this step.
2. L-Glutamyl-tRNA(Glu) <=> (S)-4-Amino-5-oxopentanoate. Reaction R04109 (hemA), as in step 1 of module M00846.
3. (S)-4-Amino-5-oxopentanoate <=> 5-Aminolevulinate. Reaction R02272 (gsaB, hemL), as in step 2 of module M00846.
4. 5-Aminolevulinate <=> Porphobilinogen. Reaction R00036 (hemB), as in step 3 of module M00846.
5. Porphobilinogen <=> Hydroxymethylbilane. Reaction R00084 (hemC), as in step 4 of module M00846.
6. Hydroxymethylbilane <=> Uroporphyrinogen III. Reaction R03165 (yjjA, hemD, nasF), as in step 5 of module M00846.
7. Uroporphyrinogen III <=> Coproporphyrinogen III. Uroporphyrinogen III <=> Coproporphyrinogen III + 4 CO2 (R03197, EC 4.1.1.37). Catalysed by uroporphyrinogen decarboxylase: hemE (BaLi_c12130).
8. Coproporphyrinogen III <=> Protoporphyrinogen IX. Coproporphyrinogen III + 2 S-Adenosyl-L-methionine <=> Protoporphyrinogen IX + 2 CO2 + 2 L-Methionine + 2 5'-Deoxyadenosine (R06895, EC 1.3.98.3). Catalysed by oxygen-independent coproporphyrinogen III oxidase: hemZ (BaLi_c11800), hemN (BaLi_c28240).
9. Protoporphyrinogen IX <=> Protoporphyrin. Protoporphyrinogen IX + 3 Oxygen <=> Protoporphyrin + 3 Hydrogen peroxide (R03222, EC 1.3.3.4). Catalysed by protoporphyrinogen/coproporphyrinogen III oxidase: hemY (BaLi_c12150).
10. Protoporphyrin <=> Heme. Protoporphyrin + Fe2+ <=> Heme + 2 H+ (R00310, EC 4.98.1.1). Catalysed by protoporphyrin/coproporphyrin ferrochelatase: hemH1 (BaLi_c12140), hemH2 (BaLi_c41250).

## Lysine biosynthesis, DAP aminotransferase pathway, aspartate => lysine (module M00527, partly present)
1. L-Aspartate <=> 4-Phospho-L-aspartate. Reaction R00480 (yclM, dapG, lysC), as in step 1 of module M00018.
2. 4-Phospho-L-aspartate <=> L-Aspartate 4-semialdehyde. Reaction R02291 (asd), as in step 2 of module M00018.
3. L-Aspartate 4-semialdehyde <=> (2S,4S)-4-Hydroxy-2,3,4,5-tetrahydrodipicolinate. L-Aspartate 4-semialdehyde + Pyruvate <=> (2S,4S)-4-Hydroxy-2,3,4,5-tetrahydrodipicolinate + H2O (R10147, EC 4.3.3.7). Catalysed by 4-hydroxy-tetrahydrodipicolinate synthase: BaLi_c19360, BaLi_c35680, BaLi_c37080.
4. (2S,4S)-4-Hydroxy-2,3,4,5-tetrahydrodipicolinate <=> 2,3,4,5-Tetrahydrodipicolinate. 2,3,4,5-Tetrahydrodipicolinate + NAD+ + H2O <=> (2S,4S)-4-Hydroxy-2,3,4,5-tetrahydrodipicolinate + NADH + H+ (R04198, EC 1.17.1.8). Catalysed by 4-hydroxy-tetrahydrodipicolinate reductase: dapB (BaLi_c24730). Alternatively: 2,3,4,5-Tetrahydrodipicolinate + NADP+ + H2O <=> (2S,4S)-4-Hydroxy-2,3,4,5-tetrahydrodipicolinate + NADPH + H+ (R04199, EC 1.17.1.8). Catalysed by 4-hydroxy-tetrahydrodipicolinate reductase: dapB.
5. 2,3,4,5-Tetrahydrodipicolinate <=> LL-2,6-Diaminoheptanedioate. Reaction R07613. No gene is listed for this step.
6. LL-2,6-Diaminoheptanedioate <=> meso-2,6-Diaminoheptanedioate (R02735, EC 5.1.1.7). Catalysed by diaminopimelate epimerase: dapF (BaLi_c34660).
7. meso-2,6-Diaminoheptanedioate <=> L-Lysine. meso-2,6-Diaminoheptanedioate <=> L-Lysine + CO2 (R00451, EC 4.1.1.20). Catalysed by diaminopimelate decarboxylase: lysA (BaLi_c25670).
